Cardiolipin Biosynthesis CL(14:1(11Z)/15:0/15:0/28:1(11Z)) (PW009704)

Organism: Saccharomyces cerevisiae S288C
Source: YMDB

Reactions of these enzymes among the pathway's metabolites:
1. PA(14:1(11Z)/15:0) + Hydrogen Ion + Cytidine triphosphate => Pyrophosphate + CDP-DG(14:1(11Z)/15:0); enzyme: Phosphatidate cytidylyltransferase (CDS1), Phosphatidate cytidylyltransferase, mitochondrial (TAM41)
2. CDP-DG(14:1(11Z)/15:0) + Glycerol 3-phosphate => PGP(16:0/16:0) + Hydrogen Ion + Cytidine monophosphate; enzyme: CDP-diacylglycerol--glycerol-3-phosphate 3-phosphatidyltransferase (PGS1)
3. PGP(16:0/16:0) + water => phosphate + PG(16:0/16:0); enzyme: Phosphatidylglycerophosphatase GEP4, mitochondrial (GEP4)
4. PG(16:0/16:0) + CDP-DG(15:0/28:1(11Z)) => Cytidine monophosphate + Hydrogen Ion + CL(14:1(11Z)/15:0/15:0/28:1(11Z)); enzyme: Cardiolipin synthase (CRD1)
5. CL(14:1(11Z)/15:0/15:0/28:1(11Z)) => 1-MLCL(0:0/16:0/16:0/16:0); enzyme: Cld1p (N1P9W4)
6. 2-MLCL(16:0/16:0/16:0/0:0) => CL(14:1(11Z)/15:0/15:0/28:1(11Z)); enzyme: Taz1p (N1NWI7)

Proteins:
Probable 1-acyl-sn-glycerol-3-phosphate acyltransferase (SLC1, YDL052C, P33333); Glycerol-3-phosphate O-acyltransferase 1 (GPT1, YBL011W, P32784); Glycerol-3-phosphate O-acyltransferase 2 (GPT2, YKR067W, P36148); Lysophospholipid acyltransferase (ALE1, YOR175C, Q08548); CDP-diacylglycerol--glycerol-3-phosphate 3-phosphatidyltransferase (PGS1, YCL004W, P25578); Phosphatidate cytidylyltransferase (CDS1, YBR029C, P38221); Cardiolipin synthase (CRD1, YDL142C, Q07560); Lipase 5 (TGL5, YOR081C, Q12043); Lipase 4 (TGL4, YKR089C, P36165); Phosphatidylglycerophosphatase GEP4, mitochondrial (GEP4, YHR100C, P38812); Taz1p (N1NWI7); Cld1p (N1P9W4); Mitochondrial distribution and morphology protein 35 (MDM35, YKL053C-A, O60200); Mitochondrial distribution and morphology protein 10 (MDM10, YAL010C, P18409); Maintenance of mitochondrial morphology protein 1 (MMM1, YLL006W, P41800); Mitochondrial distribution and morphology protein 34 (MDM34, YGL219C, P53083); Phosphatidate cytidylyltransferase, mitochondrial (TAM41, YGR046W, P53230); Protein UPS1, mitochondrial (UPS1, YLR193C, Q05776); Lysophosphatidic acid:oleoyl-CoA acyltransferase 1 (LOA1, YPR139C, Q06508); Mitochondrial distribution and morphology protein 12 (MDM12, YOL009C, Q92328)

Metabolites:
Coenzyme A; Glycerol 3-phosphate; Pyrophosphate; LPA(16:0/0:0); Cytidine triphosphate; Palmityl-CoA; Dihydroxyacetone phosphate; Cytidine monophosphate; NADPH; NADP; hexadec-2-enoyl-CoA; palmitoyl-CoA; hydron; water; phosphate; PA(16:0/16:1(9Z)); CL(14:1(11Z)/15:0/15:0/28:1(11Z)); 1-MLCL(0:0/16:0/16:0/16:0); 2-MLCL(16:0/16:0/16:0/0:0); CDP-DG(14:1(11Z)/15:0); CDP-DG(15:0/28:1(11Z)); PA(14:1(11Z)/15:0); PGP(16:0/16:0); PG(16:0/16:0); Glycerone phosphate